1232659.5 (emmamglass/PATHGENN): Glycerophospholipid metabolism
Organism: Haemophilus influenzae 2019
10 reactions and 14 genes.
The model file names no subsystems; reactions are grouped by the subsystem or pathway that their identifiers have in BiGG, VMH, KEGG or MetaCyc, so a group may be only a fragment of its pathway.
Identifiers like hit:NTHI0811 are KEGG genes, often of other species, which seem to stand in for this genome's matching genes.

reaction | equation | compartment | EC | gene rule | PMID
rxn29959_c: Glycerophosphodiester phosphodiesterase (Glycerophosphoethanolamine) | Glycerophosphoethanolamine + H2O -> Aminoethanol + H+ + Glycerol-3-phosphate | cytosol | 3.1.4.2, 3.1.4.46 | hit:NTHI0811 or hil:HICON_08010 | -
rxn37873_c: 1.1.1.8-RXN | Glycerol-3-phosphate + NAD <-> NADH + H+ + Glycerone-phosphate | cytosol | 1.1.1.8, 1.1.1.94 | hik:HifGL_001611 | -
rxn31786_c: Glycerol-3-Phosphate Dehydrogenase (Nad(P)+)-(Nadp) | NADP + Glycerol-3-phosphate <-> NADPH + H+ + Glycerone-phosphate | cytosol | 1.1.1.94 | hik:HifGL_001611 | -
rxn28327_c: RXN-6841 | FAD + Glycerol-3-phosphate <-> FADH2 + Glycerone-phosphate | cytosol | 1.1.5.3, 1.1.99.5 | hih:NF38_01710 or hit:NTHI0808 or hih:NF38_01715 | -
rxn06045_c: CDPdiacylglycerol:sn-glycerol-3-phosphate 3-phosphatidyltransferase | CDP-diacylglycerol + Glycerol-3-phosphate <-> CMP + Phosphatidylglycerophosphate + H+ | cytosol | 2.7.8.5 | hif:HIBPF_04420 | -
rxn06080_c: Phosphatidylglycerophosphate phosphohydrolase | H2O + Phosphatidylglycerophosphate <-> Phosphatidylglycerol + Phosphate | cytosol | 3.1.3.27 | hik:HifGL_001079 or hiw:NTHI477_01242 | -
rxn07267_c: cardiolipin synthase | 2 Phosphatidylglycerol <-> Cardiolipin + Glycerol | cytosol | 2.7.8.- | xph:XppCFBP6546_13635 | -
rxn33398_c: Sn-Glycero-3-Phosphocholine Glycerophosphohydrolase | Glycerophosphocholine + H2O -> Choline + H+ + Glycerol-3-phosphate | cytosol | 3.1.4.2, 3.1.4.46 | hit:NTHI0811 or hil:HICON_08010 | -
rxn06090_c: Phsophatidyl-L-serine carboxy-lyase | ps_BS + H+ <-> Phosphatidylethanolamine + CO2 | cytosol | 4.1.1.65 | hiw:NTHI477_01193 or lwl:FHG68_12300 or lst:LSS_02669 | -
rxn06043_c: CTP:phosphatidate cytidyltransferase | 1,2-diacyl-sn-glycerol 3-phosphate + CTP <-> PPi + CDP-diacylglycerol | cytosol | 2.7.7.41 | hia:H733_1525 | -

Genes: hik:HifGL_001611, hif:HIBPF_04420, hik:HifGL_001079, hiw:NTHI477_01242, hih:NF38_01710, hit:NTHI0808, hih:NF38_01715, hit:NTHI0811, hil:HICON_08010, hiw:NTHI477_01193, lwl:FHG68_12300, lst:LSS_02669, hia:H733_1525, xph:XppCFBP6546_13635